Pathway: Nicotinate and nicotinamide metabolism - Streptococcus sp. KHUD_010
KEGG pathway stkh00760
Organism: Streptococcus sp. KHUD_010 (Prokaryotes > Bacteria > Bacilli > Streptococcus)
The steps and any description are KEGG's general ones. This genome's genes are matched to them by orthology.
Only part of this genome's gene assignments is listed here.
Class: Metabolism > Metabolism of cofactors and vitamins

Reactions
- Deamino-NAD+ => NAD+. ATP + Deamino-NAD+ + Ammonia <=> AMP + Diphosphate + NAD+ (R00189, EC 6.3.1.5). Catalysed by NAD+ synthase: nadE (ABKA15_07480).
- Nicotinate D-ribonucleoside <=> Nicotinate. Nicotinate D-ribonucleoside + Orthophosphate <=> Nicotinate + alpha-D-Ribose 1-phosphate + H+ (R02295, EC 2.4.2.1). Catalysed by purine-nucleoside phosphorylase: deoD (ABKA15_05835).
- Nicotinamide-beta-riboside <=> Nicotinamide. Nicotinamide-beta-riboside + Orthophosphate <=> Nicotinamide + alpha-D-Ribose 1-phosphate (R02294, EC 2.4.2.1). Catalysed by purine-nucleoside phosphorylase: deoD.
